Organism: Escherichia coli (strain SE11)
Category: Metabolite Pathway / Metabolic
Propagated by homology from SMP0653502

Summary:
The metabolism of 1-Acyl-sn-glycero-3-phosphoethanolamine compounds represents a tightly coordinated sequence of biosynthetic and degradative processes that connect lipid metabolism with central carbon pathways such as glycolysis. The pathway typically begins with the formation of glycerol 3-phosphate, generated through the NADPH-dependent reduction of dihydroxyacetone phosphate (DHAP) by glycerol-3-phosphate dehydrogenase, linking the lipid pathway to glycolytic intermediates. This glycerol 3-phosphate then serves as a foundational scaffold for phospholipid biosynthesis. In the first acylation step, glycerol-3-phosphate acyltransferase transfers an acyl group from a corresponding acyl-CoA (such as lauroyl-, myristoyl-, or palmitoyl-CoA) to the sn-1 position, producing a lysophosphatidic acid (LysoPA) species. A second acyl chain, typically unsaturated, is added at the sn-2 position by 1-acylglycerol-3-phosphate O-acyltransferase, forming a fully acylated phosphatidic acid (PA). This PA is then activated by CDP-diglyceride synthetase using cytidine triphosphate (CTP) to yield CDP-diacylglycerol (CDP-DG), a key intermediate in the biosynthesis of phospholipids. Through the action of phosphatidylserine synthase, L-serine is incorporated to form phosphatidylserine (PS), which is subsequently decarboxylated by phosphatidylserine decarboxylase to produce phosphatidylethanolamine (PE). This PE can then undergo N-acylation of its ethanolamine headgroup, catalyzed by phospholipase A1, which transfers an additional acyl group (often saturated) from an acyl-CoA to form 1-Acyl-sn-glycero-3-phosphoethanolamine (N-acyl-PE). At this point, the N-acyl-PE molecule may function as a membrane-associated signaling or structural lipid. However, it can also be routed back into central metabolism. Glycerophosphoryl diester phosphodiesterase hydrolyzes the compound to yield 1-acyl-sn-glycerol 3-phosphate, ethanolamine, and a proton. The liberated ethanolamine is further catabolized by ethanolamine ammonia-lyase, which converts it into acetaldehyde and ammonia. Acetaldehyde is then oxidized by acetaldehyde dehydrogenase in the presence of NAD⁺ and Coenzyme A to form acetyl-CoA, a core metabolic intermediate that feeds directly into the TCA cycle or glycolysis via the acetyl-CoA.

Pathway: 1-Acyl-sn-glycero-3-phosphoglycerol (N-C16:0) metabolism (SMP0677231)